# Cardiolipin Biosynthesis CL(11:0/i-14:0/15:0/i-18:0) (SMP0614363)

Organism: Rattus norvegicus
Category: Metabolite Pathway / Metabolic
Propagated by homology from SMP0187559

## Description
Cardiolipin (CL) is an important component of the inner mitochondrial membrane where it constitutes about 20% of the total lipid composition. It is essential for the optimal function of numerous enzymes that are involved in mitochondrial energy metabolism (Wikipedia). Cardiolipin biosynthesis occurs mainly in the mitochondria, but there also exists an alternative synthesis route for CDP-diacylglycerol that takes place in the endoplasmic reticulum. This second route may supplement this pathway. All membrane-localized enzymes are coloured dark green in the image. First, dihydroxyacetone phosphate (or glycerone phosphate) from glycolysis is used by the cytosolic enzyme glycerol-3-phosphate dehydrogenase [NAD(+)] to synthesize sn-glycerol 3-phosphate. Second, the mitochondrial outer membrane enzyme glycerol-3-phosphate acyltransferase esterifies an acyl-group to the sn-1 position of sn-glycerol 3-phosphate to form 1-acyl-sn-glycerol 3-phosphate (lysophosphatidic acid or LPA). Third, the enzyme 1-acyl-sn-glycerol-3-phosphate acyltransferase converts LPA into phosphatidic acid (PA or 1,2-diacyl-sn-glycerol 3-phosphate) by esterifying an acyl-group to the sn-2 position of the glycerol backbone. PA is then transferred to the inner mitochondrial membrane to continue cardiolipin synthesis. Fourth, magnesium-dependent phosphatidate cytidylyltransferase catalyzes the conversion of PA into CDP-diacylglycerol. Fifth, CDP-diacylglycerol--glycerol-3-phosphate 3-phosphatidyltransferase synthesizes phosphatidylglycerophosphate (PGP). Sixth, phosphatidylglycerophosphatase and protein-tyrosine phosphatase dephosphorylates PGP to form phosphatidylglycerol (PG). Last, cardiolipin synthase catalyzes the synthesis of cardiolipin by transferring a phosphatidyl group from a second CDP-diacylglycerol to PG. It requires a divalent metal cation cofactor.

## References
PMID 15057822, PMID 22673903, PMID 15489334, PMID 15632090